# Quorum sensing - Streptomyces sp. ICC1
KEGG pathway stii02024
Organism: Streptomyces sp. ICC1 (Prokaryotes > Bacteria > Actinomycetota > Streptomyces)
Projected from a reference pathway through KEGG orthologs, so not all of it need apply to this organism.
Only part of this genome's gene assignments is listed here.
Class: Cellular Processes > Cellular community - prokaryotes

Genes
- DRB96_04785: phospholipase C, phosphocholine-specific [K01114; EC 3.1.4.3]
- DRB96_01130: 3-deoxy-7-phosphoheptulonate synthase class II [K01626; EC 2.5.1.54]
- DRB96_09015: acyl-CoA synthetase [K01897; EC 6.2.1.3]
- DRB96_37700: long-chain fatty acid--CoA ligase [K01897; EC 6.2.1.3]
- DRB96_36135: ABC transporter ATP-binding protein [K01996]
- DRB96_35525: ABC transporter permease [K02034]
- DRB96_35490: peptide-binding protein [K02035]
- DRB96_35520: ABC transporter substrate-binding protein [K02035]
- DRB96_37170: ABC transporter substrate-binding protein [K02035]
- DRB96_41115: ABC transporter substrate-binding protein [K02055]
- yajC (DRB96_03950): preprotein translocase subunit YajC [K03210]
- DRB96_18180: peptide ABC transporter ATP-binding protein [K10823]
- ribD (DRB96_15010): diaminohydroxyphosphoribosylaminopyrimidine deaminase / 5-amino-6-(5-phosphoribosylamino)uracil reductase [K11752; EC 3.5.4.26, 1.1.1.193]
- DRB96_18185: methionine ABC transporter ATP-binding protein [K15583]
- DRB96_29645: hypothetical protein [K20344]
